SRR9206360.asm1 (Gibbons-Lab/2021_microbiome_course_data): PHAs Metabolism
Organism: an organism or community that the file does not name
95 reactions and 3 genes.
The model file names no subsystems; reactions are grouped by the subsystem or pathway that their identifiers have in BiGG, VMH, KEGG or MetaCyc, so a group may be only a fragment of its pathway.

- (R)-3-Hydroxyoctanoyl-[acyl-carrier protein] + Coenzyme A <-> Acyl carrier protein + (R)-Hydroxyoctanoyl-CoA in the cytosol. 3 Hydroxyacyl ACPCoA Transacylase, no gene assigned.
- (R)-Hydroxyoctanoyl-CoA <-> H2O + Trans-Oct-2-enoyl-CoA in the cytosol. 3 hydroxyacyl Coa dehydratase   3R  3 hydroxyoctanoyl CoA, encoded by k141_26_46.
- (R)-Hydroxyoctanoyl-CoA + H2O -> 3 hydroxyoctanoic acid + Coenzyme A + H+ in the cytosol. R hydroxy acyl CoA thioesterase  C80, no gene assigned.
- 3 hydroxyoctanoic acid + ATP + Coenzyme A -> (R)-Hydroxyoctanoyl-CoA + AMP + Diphosphate in the cytosol. R 3 Hydroxyacid Acyl CoA Synthetase  C80, encoded by k141_14_333.
- 3-Oxooctanoyl-CoA + H+ + Nicotinamide adenine dinucleotide phosphate - reduced <-> (R)-Hydroxyoctanoyl-CoA + Nicotinamide adenine dinucleotide phosphate in the cytosol. 3R  3 Hydroxyacyl CoANADP oxidoreductase (EC 1.1.1.36), encoded by k141_29_180.
- ATP + (R)-3-Hydroxybutanoate + Coenzyme A -> (R)-3-Hydroxybutyryl-CoA + AMP + Diphosphate in the cytosol. R 3 Hydroxyacid Acyl CoA Synthetase  C40, encoded by k141_14_333.
- 3-Oxodecanoyl-CoA + H+ + Nicotinamide adenine dinucleotide phosphate - reduced <-> (R)-Hydroxydecanoyl-CoA + Nicotinamide adenine dinucleotide phosphate in the cytosol. 3R  3 Hydroxyacyl CoANADP oxidoreductase (EC 1.1.1.36), encoded by k141_29_180.
- (R)-Hydroxydecanoyl-CoA <-> Trans-Dec-2-enoyl-CoA + H2O in the cytosol. 3 hydroxyacyl Coa dehydratase   3R  3 hydroxydecanoyl CoA, encoded by k141_26_46.
- (R)-Hydroxydecanoyl-CoA + H2O -> 3 hydroxydecanoic acid + Coenzyme A + H+ in the cytosol. R hydroxy acyl CoA thioesterase  C100, no gene assigned.
- 3 hydroxydecanoic acid + ATP + Coenzyme A -> (R)-Hydroxydecanoyl-CoA + AMP + Diphosphate in the cytosol. R 3 Hydroxyacid Acyl CoA Synthetase  C100, encoded by k141_14_333.
- 3 oxo 4Z decenoyl CoA + H+ + Nicotinamide adenine dinucleotide phosphate - reduced <-> 3 Hydroxy 4Z decenoyl CoA + Nicotinamide adenine dinucleotide phosphate in the cytosol. 3R  3 Hydroxyacyl CoANADP oxidoreductase, encoded by k141_29_180.
- 3 Hydroxy 4Z decenoyl CoA <-> 2 trans 4 cis decadienoyl CoA + H2O in the cytosol. 3 hydroxyacyl Coa dehydratase   R  3 hydroxy  4Z  decenyl CoA, encoded by k141_26_46.
- 3 Hydroxy 4Z decenoyl CoA + H2O -> 3 Hydroxy 4Z decenic acid + Coenzyme A + H+ in the cytosol. R hydroxy phenyl acyl CoA thioesterase  C101, no gene assigned.
- 3 Hydroxy 4Z decenic acid + ATP + Coenzyme A -> 3 Hydroxy 4Z decenoyl CoA + AMP + Diphosphate in the cytosol. R 3 Hydroxyacid Acyl CoA Synthetase  C101, encoded by k141_14_333.
- 3-Oxododecanoyl-CoA + H+ + Nicotinamide adenine dinucleotide phosphate - reduced <-> (R)-3-Hydroxydodecanoyl-CoA + Nicotinamide adenine dinucleotide phosphate in the cytosol. R  Hydroxyacyl CoANADP oxidoreductase, encoded by k141_29_180.
- (R)-3-Hydroxydodecanoyl-CoA <-> Trans-Dodec-2-enoyl-CoA + H2O in the cytosol. 3 hydroxyacyl Coa dehydratase   3R  3 hydroxydodecanoyl CoA, encoded by k141_26_46.
- (R)-3-Hydroxydodecanoyl-CoA + H2O -> 3 Hydroxydodecanoic acid + Coenzyme A + H+ in the cytosol. R hydroxy acyl CoA thioesterase  C120, no gene assigned.
- 3 Hydroxydodecanoic acid + ATP + Coenzyme A -> (R)-3-Hydroxydodecanoyl-CoA + AMP + Diphosphate in the cytosol. R 3 Hydroxyacid Acyl CoA Synthetase  C120, encoded by k141_14_333.
- 3 oxo 5Z dodedecenyl CoA + H+ + Nicotinamide adenine dinucleotide phosphate - reduced <-> (R)-Hydroxydodecanoyl-5-en-CoA + Nicotinamide adenine dinucleotide phosphate in the cytosol. R  Hydroxyacyl CoANADP oxidoreductase, encoded by k141_29_180.
- (R)-Hydroxydodecanoyl-5-en-CoA <-> Trans cis dodedeca 2 5 dienoyl CoA + H2O in the cytosol. 3 hydroxyacyl Coa dehydratase   3R  3 hydroxy  5Z  dodedecenyl CoA, encoded by k141_26_46.
- (R)-Hydroxydodecanoyl-5-en-CoA + H2O -> 3 Hydroxydodecanoic 5 en acid + Coenzyme A + H+ in the cytosol. R hydroxy acyl CoA thioesterase  C121, no gene assigned.
- 3 Hydroxydodecanoic 5 en acid + ATP + Coenzyme A -> (R)-Hydroxydodecanoyl-5-en-CoA + AMP + Diphosphate in the cytosol. R 3 Hydroxyacid Acyl CoA Synthetase  C121, encoded by k141_14_333.
- 3 oxo 6Z dodedecenyl CoA + H+ + Nicotinamide adenine dinucleotide phosphate - reduced <-> 3 hydroxy 6Z dodedecenyl CoA + Nicotinamide adenine dinucleotide phosphate in the cytosol. R  Hydroxyacyl CoANADP oxidoreductase, encoded by k141_29_180.
- 3 hydroxy 6Z dodedecenyl CoA <-> Trans cis dodedec 2 6 dienoyl CoA + H2O in the cytosol. 3 hydroxyacyl Coa dehydratase   R  3 hydroxy  6Z  dodedecenyl CoA, encoded by k141_26_46.
- 3 hydroxy 6Z dodedecenyl CoA + H2O -> 3 Hydroxydodecanoic 6 en acid + Coenzyme A + H+ in the cytosol. R hydroxy acyl CoA thioesterase  C121d6, no gene assigned.
- 3 Hydroxydodecanoic 6 en acid + ATP + Coenzyme A -> 3 hydroxy 6Z dodedecenyl CoA + AMP + Diphosphate in the cytosol. R 3 Hydroxyacid Acyl CoA Synthetase  C121d6, encoded by k141_14_333.
- 3-Oxotetradecanoyl-CoA + H+ + Nicotinamide adenine dinucleotide phosphate - reduced <-> (R)-3-hydroxytetradecanoyl-coa + Nicotinamide adenine dinucleotide phosphate in the cytosol. 3R  3 Hydroxyacyl CoANADP oxidoreductase (EC 1.1.1.36), encoded by k141_29_180.
- (R)-3-hydroxytetradecanoyl-coa <-> H2O + Trans-Tetradec-2-enoyl-CoA in the cytosol. 3 hydroxyacyl Coa dehydratase   3R  3 hydroxytetradecanoyl CoA, encoded by k141_26_46.
- (R)-3-hydroxytetradecanoyl-coa + H2O -> 3 Hydroxytetradecanoic acid + Coenzyme A + H+ in the cytosol. R hydroxy acyl CoA thioesterase  C140, no gene assigned.
- 3 Hydroxytetradecanoic acid + ATP + Coenzyme A -> (R)-3-hydroxytetradecanoyl-coa + AMP + Diphosphate in the cytosol. R 3 Hydroxyacid Acyl CoA Synthetase  C140, encoded by k141_14_333.
- 3 oxo 5Z tetradecenyl CoA + H+ + Nicotinamide adenine dinucleotide phosphate - reduced <-> 3 hydroxy 5Z tetradecenyl CoA + Nicotinamide adenine dinucleotide phosphate in the cytosol. R  Hydroxyacyl CoANADP oxidoreductase, encoded by k141_29_180.
- 3 hydroxy 5Z tetradecenyl CoA <-> H2O + Trans cis tetradeca 2 5 dienoyl CoA in the cytosol. 3 hydroxyacyl Coa dehydratase   3R  3 hydroxy  5Z  tetradecenyl CoA, encoded by k141_26_46.
- 3 hydroxy 5Z tetradecenyl CoA + H2O -> 3 hydroxy 5Z tetradecenic acid + Coenzyme A + H+ in the cytosol. R hydroxy acyl CoA thioesterase  C141, no gene assigned.
- 3 hydroxy 5Z tetradecenic acid + ATP + Coenzyme A -> 3 hydroxy 5Z tetradecenyl CoA + AMP + Diphosphate in the cytosol. R 3 Hydroxyacid Acyl CoA Synthetase  C141, encoded by k141_14_333.
- 3 oxo 7Z tetradecenyl CoA + H+ + Nicotinamide adenine dinucleotide phosphate - reduced <-> (R)-3-hydroxy-cis-myristol-7-eoyl-CoA + Nicotinamide adenine dinucleotide phosphate in the cytosol. R  Hydroxyacyl CoANADP oxidoreductase, encoded by k141_29_180.
- (R)-3-hydroxy-cis-myristol-7-eoyl-CoA <-> H2O + Trans cis tetradeca 2 7 dienoyl CoA in the cytosol. 3 hydroxyacyl Coa dehydratase   3R  3 hydroxy  7Z  tetradecenyl CoA, encoded by k141_26_46.
- (R)-3-hydroxy-cis-myristol-7-eoyl-CoA + H2O -> 3 hydroxy cis myristol 7 en + Coenzyme A + H+ in the cytosol. R hydroxy acyl CoA thioesterase  C141, no gene assigned.
- 3 hydroxy cis myristol 7 en + ATP + Coenzyme A -> (R)-3-hydroxy-cis-myristol-7-eoyl-CoA + AMP + Diphosphate in the cytosol. R 3 Hydroxyacid Acyl CoA Synthetase  C141, encoded by k141_14_333.
- 3 oxo 5Z 8Z tetradec dienyl CoA + H+ + Nicotinamide adenine dinucleotide phosphate - reduced <-> 3 hydroxy 5Z 8Z tetradecedienyl CoA + Nicotinamide adenine dinucleotide phosphate in the cytosol. R  Hydroxyacyl CoANADP oxidoreductase, encoded by k141_29_180.
- 3 hydroxy 5Z 8Z tetradecedienyl CoA <-> H2O + Trans cis cis tetradec 2 5 8 trienoyl CoA in the cytosol. 3 hydroxyacyl Coa dehydratase   3R  3 hydroxy 5Z 8Z  tetradecedienyl CoA, encoded by k141_26_46.
- 3 hydroxy 5Z 8Z tetradecedienyl CoA + H2O -> 3 hydroxy 5Z 8Z tetradecedienic acid + Coenzyme A + H+ in the cytosol. R hydroxy acyl CoA thioesterase  C142, no gene assigned.
- 3 hydroxy 5Z 8Z tetradecedienic acid + ATP + Coenzyme A -> 3 hydroxy 5Z 8Z tetradecedienyl CoA + AMP + Diphosphate in the cytosol. R 3 Hydroxyacid Acyl CoA Synthetase  C142, encoded by k141_14_333.
- 3-Oxohexanoyl-CoA + H+ + Nicotinamide adenine dinucleotide phosphate - reduced <-> (R)-Hydroxyhexanoyl-CoA + Nicotinamide adenine dinucleotide phosphate in the cytosol. 3R  3 Hydroxyacyl CoANADP oxidoreductase (EC 1.1.1.36), encoded by k141_29_180.
- (R)-Hydroxyhexanoyl-CoA <-> H2O + Trans-Hex-2-enoyl-CoA in the cytosol. 3 hydroxyacyl Coa dehydratase   3R  3 hydroxyhexanoyl CoA, encoded by k141_26_46.
- (R)-Hydroxyhexanoyl-CoA + H2O -> 3 hydroxyhexanoic acid + Coenzyme A + H+ in the cytosol. R hydroxy acyl CoA thioesterase  C60, no gene assigned.
- 3 hydroxyhexanoic acid + ATP + Coenzyme A -> (R)-Hydroxyhexanoyl-CoA + AMP + Diphosphate in the cytosol. R 3 Hydroxyacid Acyl CoA Synthetase  C60, encoded by k141_14_333.
- 3 oxoheptanoyl CoA + H+ + Nicotinamide adenine dinucleotide phosphate - reduced <-> 3 Hydroxyheptanoyl CoA + Nicotinamide adenine dinucleotide phosphate in the cytosol. 3R  3 Hydroxyacyl CoANADP oxidoreductase, encoded by k141_29_180.
- 3 Hydroxyheptanoyl CoA <-> H2O + Hep 2 enoyl CoA in the cytosol. 3 hydroxyacyl Coa dehydratase   3R  3 hydroxyheptanoyl CoA, encoded by k141_26_46.
- 3 Hydroxyheptanoyl CoA + H2O -> 3 hydroxyheptanoic acid + Coenzyme A + H+ in the cytosol. R hydroxy acyl CoA thioesterase  C70, no gene assigned.
- 3 hydroxyheptanoic acid + ATP + Coenzyme A -> 3 Hydroxyheptanoyl CoA + AMP + Diphosphate in the cytosol. R 3 Hydroxyacid Acyl CoA Synthetase  C70, encoded by k141_14_333.
- 3 Oxononanoyl CoA + H+ + Nicotinamide adenine dinucleotide phosphate - reduced <-> 3 Hydroxynonanoyl CoA + Nicotinamide adenine dinucleotide phosphate in the cytosol. 3R  3 Hydroxyacyl CoANADP oxidoreductase, encoded by k141_29_180.
- 3 Hydroxynonanoyl CoA <-> H2O + Nona 2 enoyl CoA in the cytosol. 3 hydroxyacyl Coa dehydratase   3R  3 hydroxynonanoyl CoA, encoded by k141_26_46.
- 3 Hydroxynonanoyl CoA + H2O -> 3 hydroxynonanoic acid + Coenzyme A + H+ in the cytosol. R hydroxy acyl CoA thioesterase  C90, no gene assigned.
- 3 hydroxynonanoic acid + ATP + Coenzyme A -> 3 Hydroxynonanoyl CoA + AMP + Diphosphate in the cytosol. R 3 Hydroxyacid Acyl CoA Synthetase  C90, encoded by k141_14_333.
- 3 Oxophenyldecanoyl CoA + H+ + Nicotinamide adenine dinucleotide phosphate - reduced <-> 3 Hydroxyphenyldecanoyl CoA + Nicotinamide adenine dinucleotide phosphate in the cytosol. R  Hydroxyacyl CoANADP oxidoreductase, encoded by k141_29_180.
- 3 Hydroxyphenyldecanoyl CoA <-> H2O + Phenyl deca 2 enoyl CoA in the cytosol. 3 hydroxyacyl Coa dehydratase   3R  3 hydroxyphenyldecanoyl CoA, encoded by k141_26_46.
- 3 Hydroxyphenyldecanoyl CoA + H2O -> 3 Hydroxy 10 phenyldecanoic acid + Coenzyme A + H+ in the cytosol. R hydroxy phenyl acyl CoA thioesterase  Phenyl C100, no gene assigned.
- 3 Hydroxy 10 phenyldecanoic acid + ATP + Coenzyme A -> 3 Hydroxyphenyldecanoyl CoA + AMP + Diphosphate in the cytosol. R 3 Hydroxyacid Acyl CoA Synthetase  Phenyl C100, encoded by k141_14_333.
- 3 Oxophenylbutanoyl CoA + H+ + Nicotinamide adenine dinucleotide phosphate - reduced <-> 3 Hydroxyphenylbutanoyl CoA + Nicotinamide adenine dinucleotide phosphate in the cytosol. R  Hydroxyacyl CoANADP oxidoreductase, encoded by k141_29_180.
- 3 Hydroxyphenylbutanoyl CoA <-> H2O + 4 Phenyl but 2 enoyl CoA in the cytosol. 3 hydroxyacyl Coa dehydratase   3R  3 hydroxyphenylbutanoyl CoA, encoded by k141_26_46.
- 3 Hydroxyphenylbutanoyl CoA + H2O -> 3 Hydroxyphenylbutanoic acid + Coenzyme A + H+ in the cytosol. R hydroxy phenyl acyl CoA thioesterase  Phenyl C40, no gene assigned.
- 3 Hydroxyphenylbutanoic acid + ATP + Coenzyme A -> 3 Hydroxyphenylbutanoyl CoA + AMP + Diphosphate in the cytosol. R 3 Hydroxyacid Acyl CoA Synthetase  Phenyl C40, encoded by k141_14_333.
- 3 Oxophenylpentanoyl CoA + H+ + Nicotinamide adenine dinucleotide phosphate - reduced <-> 3 Hydroxyphenylpentanoyl CoA + Nicotinamide adenine dinucleotide phosphate in the cytosol. R  Hydroxyacyl CoANADP oxidoreductase, encoded by k141_29_180.
- 3 Hydroxyphenylpentanoyl CoA <-> H2O + Phenyl pent 2 enoyl CoA in the cytosol. 3 hydroxyacyl Coa dehydratase   3R  3 hydroxyphenylpentanoyl CoA, encoded by k141_26_46.
- 3 Hydroxyphenylpentanoyl CoA + H2O -> 3 Hydroxy 5 phenylpentanoic acic + Coenzyme A + H+ in the cytosol. R hydroxy phenyl acyl CoA thioesterase  Phenyl C50, no gene assigned.
- 3 Hydroxy 5 phenylpentanoic acic + ATP + Coenzyme A -> 3 Hydroxyphenylpentanoyl CoA + AMP + Diphosphate in the cytosol. R 3 Hydroxyacid Acyl CoA Synthetase  Phenyl C50, encoded by k141_14_333.
- 3 Oxophenylhexanoyl CoA + H+ + Nicotinamide adenine dinucleotide phosphate - reduced <-> 3 Hydroxyphenylhexanoyl CoA + Nicotinamide adenine dinucleotide phosphate in the cytosol. R  Hydroxyacyl CoANADP oxidoreductase, encoded by k141_29_180.
- 3 Hydroxyphenylhexanoyl CoA <-> H2O + Phenyl hexa 2 enoyl CoA in the cytosol. 3 hydroxyacyl Coa dehydratase   3R  3 hydroxyphenylhexanoyl CoA, encoded by k141_26_46.
- 3 Hydroxyphenylhexanoyl CoA + H2O -> 3 Hydroxy 6 phenylhexanoic acid + Coenzyme A + H+ in the cytosol. R hydroxy phenyl acyl CoA thioesterase  Phenyl C60, no gene assigned.
- 3 Hydroxy 6 phenylhexanoic acid + ATP + Coenzyme A -> 3 Hydroxyphenylhexanoyl CoA + AMP + Diphosphate in the cytosol. R 3 Hydroxyacid Acyl CoA Synthetase  Phenyl C60, encoded by k141_14_333.
- 3 Oxophenylheptanoyl CoA + H+ + Nicotinamide adenine dinucleotide phosphate - reduced <-> 3 Hydroxyphenylheptanoyl CoA + Nicotinamide adenine dinucleotide phosphate in the cytosol. R  Hydroxyacyl CoANADP oxidoreductase, encoded by k141_29_180.
- 3 Hydroxyphenylheptanoyl CoA <-> H2O + Phenyl hepta 2 enoyl CoA in the cytosol. 3 hydroxyacyl Coa dehydratase   3R  3 hydroxyphenylheptanoyl CoA, encoded by k141_26_46.
- 3 Hydroxyphenylheptanoyl CoA + H2O -> 3 Hydroxy 7 phenylheptanoic acid + Coenzyme A + H+ in the cytosol. R hydroxy phenyl acyl CoA thioesterase  Phenyl C70, no gene assigned.
- 3 Hydroxy 7 phenylheptanoic acid + ATP + Coenzyme A -> 3 Hydroxyphenylheptanoyl CoA + AMP + Diphosphate in the cytosol. R 3 Hydroxyacid Acyl CoA Synthetase  Phenyl C70, encoded by k141_14_333.
- 3 Oxophenyloctanoyl CoA + H+ + Nicotinamide adenine dinucleotide phosphate - reduced <-> 3 Hydroxyphenyloctanoyl CoA + Nicotinamide adenine dinucleotide phosphate in the cytosol. R  Hydroxyacyl CoANADP oxidoreductase, encoded by k141_29_180.
- 3 Hydroxyphenyloctanoyl CoA <-> H2O + Phenyl octa 2 enoyl CoA in the cytosol. 3 hydroxyacyl Coa dehydratase   3R  3 hydroxyphenyloctanoyl CoA, encoded by k141_26_46.
- 3 Hydroxyphenyloctanoyl CoA + H2O -> 3 Hydroxy 8 phenyloctanoic acid + Coenzyme A + H+ in the cytosol. R hydroxy phenyl acyl CoA thioesterase  Phenyl C80, no gene assigned.
- 3 Hydroxy 8 phenyloctanoic acid + ATP + Coenzyme A -> 3 Hydroxyphenyloctanoyl CoA + AMP + Diphosphate in the cytosol. R 3 Hydroxyacid Acyl CoA Synthetase  Phenyl C80, encoded by k141_14_333.
- 3 Oxophenylnonanoyl CoA + H+ + Nicotinamide adenine dinucleotide phosphate - reduced <-> 3 Hydroxyphenylnonanoyl CoA + Nicotinamide adenine dinucleotide phosphate in the cytosol. R  Hydroxyacyl CoANADP oxidoreductase, encoded by k141_29_180.
- 3 Hydroxyphenylnonanoyl CoA <-> H2O + Phenyl nona 2 enoyl CoA in the cytosol. 3 hydroxyacyl Coa dehydratase   3R  3 hydroxyphenylnonanoyl CoA, encoded by k141_26_46.
- 3 Hydroxyphenylnonanoyl CoA + H2O -> 3 Hydroxy 9 phenylnonanoic acid + Coenzyme A + H+ in the cytosol. R hydroxy phenyl acyl CoA thioesterase  Phenyl C90, no gene assigned.
- 3 Hydroxy 9 phenylnonanoic acid + ATP + Coenzyme A -> 3 Hydroxyphenylnonanoyl CoA + AMP + Diphosphate in the cytosol. R 3 Hydroxyacid Acyl CoA Synthetase  Phenyl C90, encoded by k141_14_333.
- 3 Oxo 6 acetylthiohexanoyl CoA + H+ + Nicotinamide adenine dinucleotide phosphate - reduced <-> 3 Hydroxy 6 acetylthiohexanoyl CoA + Nicotinamide adenine dinucleotide phosphate in the cytosol. R  Hydroxyacyl CoANADP oxidoreductase, encoded by k141_29_180.
- 3 Hydroxy 6 acetylthiohexanoyl CoA <-> 6 acetylthiohex 2 enoyl CoA + H2O in the cytosol. 3 hydroxyacyl Coa dehydratase   3R  3 hydroxy 6 acetylthiohexanoyl CoA, encoded by k141_26_46.
- 3 Hydroxy 6 acetylthiohexanoyl CoA + H2O -> 3 Hydroxy 6acetylthiohexanoic acid + Coenzyme A + H+ in the cytosol. R hydroxy acetylthio acyl CoA thioesterase  Acetylthio C60, no gene assigned.
- 3 Hydroxy 6acetylthiohexanoic acid + ATP + Coenzyme A -> 3 Hydroxy 6 acetylthiohexanoyl CoA + AMP + Diphosphate in the cytosol. R 3 Hydroxyacid Acyl CoA Synthetase  Acetylthio C60, encoded by k141_14_333.
- 3 Hydroxyhexadecanoic acid + ATP + Coenzyme A -> 3 Hydroxyhexadecanoyl CoA + AMP + Diphosphate in the cytosol. R 3 Hydroxyacid Acyl CoA Synthetase  C160, encoded by k141_14_333.
- 3 Hydroxyhexadecanoyl CoA <-> H2O + Trans-Hexadec-2-enoyl-CoA in the cytosol. 3 hydroxyacyl Coa dehydratase   3R  3 hydroxyhexadecanoyl CoA, encoded by k141_26_46.
- 3 Hydroxyhexadecanoyl CoA + H2O -> 3 Hydroxyhexadecanoic acid + Coenzyme A + H+ in the cytosol. R hydroxy acyl CoA thioesterase  C160, no gene assigned.
- 3 Hydroxypentanoic acid + ATP + Coenzyme A -> 3 Hydroxpypentoyl CoA + AMP + Diphosphate in the cytosol. R 3 Hydroxyacid Acyl CoA Synthetase  C50, encoded by k141_14_333.
- 3 Hydroxpypentoyl CoA <-> H2O + Pent-2-enoyl-CoA in the cytosol. 3 hydroxyacyl Coa dehydratase   3R  3 hydroxypentanoyl CoA, encoded by k141_26_46.
- 3 Hydroxpypentoyl CoA + H2O -> 3 Hydroxypentanoic acid + Coenzyme A + H+ in the cytosol. R hydroxy acyl CoA thioesterase  C50, no gene assigned.
- 3 Hydroxy 4 acetylthiobutanoic acid + ATP + Coenzyme A -> 3 Hydroxy 4 acetylthiobutanyl CoA + AMP + Diphosphate in the cytosol. R 3 Hydroxyacid Acyl CoA Synthetase  Acetylthio C40, encoded by k141_14_333.
- 3 Hydroxy 4 acetylthiobutanyl CoA <-> 4 acetylthiobut 2 enoyl CoA + H2O in the cytosol. 3 hydroxyacyl Coa dehydratase   3R  3 hydroxy 4 acetylthiobutanoyl CoA, encoded by k141_26_46.
- 3 Hydroxy 4 acetylthiobutanyl CoA + H2O -> 3 Hydroxy 4 acetylthiobutanoic acid + Coenzyme A + H+ in the cytosol. R hydroxy acetylthio acyl CoA thioesterase  Acetylthio C40, no gene assigned.

Genes: k141_14_333, k141_26_46, k141_29_180